One subsystem of KBase model GCF_000800395.1, a genome-scale metabolic model of Deinococcus radiopugnans: 6 reactions and 4 genes.
The model file names no subsystems; reactions are grouped by the subsystem or pathway that their identifiers have in BiGG, VMH, KEGG or MetaCyc, so a group may be only a fragment of its pathway.

reaction | equation | compartment | EC | gene rule | PMID
glycerone-phosphate phosphate-lyase (methylglyoxal-forming) | Glycerone-phosphate => Phosphate + 2-Oxopropanal | cytosol | 4.2.3.3 | QR90_RS02015 | -
ATP:propanoate adenylyltransferase | PPi + Propionyladenylate => ATP + Propionate | cytosol | 6.2.1.1, 6.2.1.17 | QR90_RS00990 | -
Propanoate:CoA ligase (ADP-forming) | ATP + CoA + Propionate <=> ADP + Phosphate + Propionyl-CoA | cytosol | 6.2.1.13 | QR90_RS00990 | -
propanoyl-CoA:phosphate propanoyltransferase | Phosphate + Propionyl-CoA <=> CoA + Propionyl phosphate | cytosol | 2.3.1.-, 2.3.1.222, 2.3.1.8 | QR90_RS16170 | -
ATP:propanoate phosphotransferase | ATP + Propionate <=> ADP + Propionyl phosphate | cytosol | 2.7.2.1, 2.7.2.15 | QR90_RS16175 | -
Propionyladenylate:CoA propionyltransferase | CoA + Propionyladenylate => AMP + H+ + Propionyl-CoA | cytosol | 6.2.1.1, 6.2.1.17 | QR90_RS00990 | -

Subsystem: Propanoate metabolism